1-Acyl-sn-glycero-3-phosphoethanolamine (N-C16:0) metabolism (SMP0692482)

Organism: Prevotella bryantii B14
Category: Metabolite Pathway / Metabolic
Propagated by homology from SMP0653487

Summary
The metabolism of 1-Acyl-sn-glycero-3-phosphoethanolamine compounds represents a tightly coordinated sequence of biosynthetic and degradative processes that connect lipid metabolism with central carbon pathways such as glycolysis. The pathway typically begins with the formation of glycerol 3-phosphate, generated through the NADPH-dependent reduction of dihydroxyacetone phosphate (DHAP) by glycerol-3-phosphate dehydrogenase, linking the lipid pathway to glycolytic intermediates. This glycerol 3-phosphate then serves as a foundational scaffold for phospholipid biosynthesis. In the first acylation step, glycerol-3-phosphate acyltransferase transfers an acyl group from a corresponding acyl-CoA (such as lauroyl-, myristoyl-, or palmitoyl-CoA) to the sn-1 position, producing a lysophosphatidic acid (LysoPA) species. A second acyl chain, typically unsaturated, is added at the sn-2 position by 1-acylglycerol-3-phosphate O-acyltransferase, forming a fully acylated phosphatidic acid (PA). This PA is then activated by CDP-diglyceride synthetase using cytidine triphosphate (CTP) to yield CDP-diacylglycerol (CDP-DG), a key intermediate in the biosynthesis of phospholipids. Through the action of phosphatidylserine synthase, L-serine is incorporated to form phosphatidylserine (PS), which is subsequently decarboxylated by phosphatidylserine decarboxylase to produce phosphatidylethanolamine (PE). This PE can then undergo N-acylation of its ethanolamine headgroup, catalyzed by phospholipase A1, which transfers an additional acyl group (often saturated) from an acyl-CoA to form 1-Acyl-sn-glycero-3-phosphoethanolamine (N-acyl-PE). At this point, the N-acyl-PE molecule may function as a membrane-associated signaling or structural lipid. However, it can also be routed back into central metabolism. Glycerophosphoryl diester phosphodiesterase hydrolyzes the compound to yield 1-acyl-sn-glycerol 3-phosphate, ethanolamine, and a proton. The liberated ethanolamine is further catabolized by ethanolamine ammonia-lyase, which converts it into acetaldehyde and ammonia. Acetaldehyde is then oxidized by acetaldehyde dehydrogenase in the presence of NAD⁺ and Coenzyme A to form acetyl-CoA, a core metabolic intermediate that feeds directly into the TCA cycle or glycolysis via the acetyl-CoA.